AGORA2 Escherichia coli O104 H4 str Ec12 0465: Heme synthesis
Organism: Escherichia coli O104 H4 str Ec12 0465
9 reactions and 10 genes.

1. Ferrochelatase, Cytosol
   Fe2+ + Protoporphyrin -> 2 H+ + Protoheme  (cytosol)
   Genes: AK820_RS04130
   MetaNetX MNXR70157

2. Heme O synthase, EC 2.5.1.-
   Farnesyl diphosphate + H2O + Protoheme -> Heme O + Diphosphate  (cytosol)
   Genes: AK820_RS03890
   MetaNetX MNXR83103

3. glutamate-1-semialdehyde aminotransferase, EC 5.4.3.8
   L-Glutamate 1-semialdehyde <-> 5-Amino-4-oxopentanoate  (cytosol)
   Genes: AK820_RS02475
   MetaNetX MNXR2422

4. Porphobilinogen Synthase, EC 4.2.1.24
   2 5-Amino-4-oxopentanoate -> 2 H2O + H+ + Porphobilinogen  (cytosol)
   Genes: AK820_RS03585
   Rhea 24067; KEGG R00036; MetaNetX MNXR103095

5. Hydroxymethylbilane Synthase, EC 2.5.1.61, 4.3.1.8
   H2O + 4 Porphobilinogen -> Hydroxymethylbilane + 4 Ammonium  (cytosol)
   Genes: AK820_RS24305
   Rhea 13188; KEGG R00084; MetaNetX MNXR100658

6. Uroporphyrinogen-Iii Synthase, EC 4.2.1.75
   Hydroxymethylbilane -> H2O + Uroporphyrinogen III  (cytosol)
   Genes: AK820_RS24300 or (AK820_RS03425 or WP_001275861.1)
   KEGG R03165; MetaNetX MNXR105139

7. Uroporphyrinogen Decarboxylase (Uroporphyrinogen Iii), EC 4.1.1.37
   4 H+ + Uroporphyrinogen III -> 4 CO2 + Coproporphyrinogen III  (cytosol)
   Genes: AK820_RS25375
   KEGG R03197; MetaNetX MNXR105140

8. Coproporphyrinogen Oxidase (O2 Required), EC 1.3.3.3
   Coproporphyrinogen III + 2 H+ + O2 -> 2 CO2 + 2 H2O + Protoporphyrinogen IX  (cytosol)
   Genes: AK820_RS16315
   Rhea 18260; KEGG R03220; MetaNetX MNXR96880

9. uroporphyrinogen decarboxylase (uroporphyrinogen I), EC 4.1.1.37
   UroporphyrinogenI + 4 H+ -> 4 CO2 + Coproporphyrinogen I  (cytosol)
   Genes: AK820_RS25375
   MetaNetX MNXR5289

Genes: AK820_RS16315, AK820_RS04130, AK820_RS02475, AK820_RS03890, AK820_RS24305, AK820_RS03585, AK820_RS24300, AK820_RS03425, WP_001275861.1, AK820_RS25375